model1 (rafaefarrukh/BSc_Thesis): Folate biosynthesis
Organism: an organism or community that the file does not name
3 reactions and 2 genes.
The model file names no subsystems; reactions are grouped by the subsystem or pathway that their identifiers have in BiGG, VMH, KEGG or MetaCyc, so a group may be only a fragment of its pathway.

1. DACL
   4-aminobenzoate-glutamate + H2O + H+ <=> 4-Aminobenzoate + D-Glutamate  (cytosol)

2. Dihydropteroate synthase
   2 Amino 4 hydroxy 6 hydroxymethyl 7 8 dihydropteridine + 4-Aminobenzoate => Dihydropteroate + H2O  (cytosol)
   Genes: MPDKNC_00105

3. Dihydroneopterin aldolase
   Dihydroneopterin => 2 Amino 4 hydroxy 6 hydroxymethyl 7 8 dihydropteridine + Glycolaldehyde  (cytosol)
   Genes: MPDKNC_00106

Genes: MPDKNC_00106, MPDKNC_00105